adenosine nucleotides degradation I in an organism or community that the file does not name
Subsystem of output_orthofinder_from_ec042 (PaulineGHG/aucomana), a genome-scale metabolic model of an organism or community that the file does not name. It holds 6 reactions and 12 genes.

reaction | equation | compartment | EC | gene rule | PMID
IMP-DEHYDROG-RXN: inosine-5'-monophosphate dehydrogenase | NAD+ + IMP + H2O <-> XMP + NADH + H+ | cytosol | - | ECIAI1_2560 | -
XMPXAN-RXN: protein UshA precursor [includes: UDP-sugar hydrolase; 5'-nucleotidase] | XMP + H2O -> xanthosine + phosphate | cytosol | - | (ECIAI1_2845) or (ECIAI1_2365) or (ECIAI1_4596) or (ECIAI1_0483) | -
RXN0-363: nonspecific ribonucleoside hydrolase (purine/pyrimidine ribonucleoside hydrolase) | xanthosine + H2O -> D-ribofuranose + xanthine | cytosol | - | ECIAI1_0031 | -
RXN0-901: putative xanthine dehydrogenase | xanthine + H2O + NAD+ <-> urate + NADH + H+ | cytosol | - | (ECIAI1_0285) or (ECIAI1_0287) or (ECIAI1_0286) or (ECIAI1_2987) or (ECIAI1_2986) or (ECIAI1_2988) | -
INOSINE-NUCLEOSIDASE-RXN: nonspecific ribonucleoside hydrolase (purine/pyrimidine ribonucleoside hydrolase) | inosine + H2O -> D-ribofuranose + hypoxanthine | cytosol | - | ECIAI1_0031 | -
RXN-7682: putative xanthine dehydrogenase | hypoxanthine + NAD+ + H2O -> xanthine + NADH + H+ | cytosol | - | (ECIAI1_0285) or (ECIAI1_0287) or (ECIAI1_0286) or (ECIAI1_2987) or (ECIAI1_2986) or (ECIAI1_2988) | -